One subsystem of Lactobacillus parabuchneri strain FAM21823 (Tjmoutinho/Lactobacillus), a genome-scale metabolic model of Lentilactobacillus parabuchneri: 50 reactions and 42 genes.
The model file names no subsystems; reactions are grouped by the subsystem or pathway that their identifiers have in BiGG, VMH, KEGG or MetaCyc, so a group may be only a fragment of its pathway.

1. ATP phosphohydrolase (protein-secreting), EC 3.6.1.15, 3.6.1.3, 3.6.1.5
   H2O + ATP → ADP + Phosphate + H+  (cytosol)
   Genes: 152331_._17_._peg_._1610 or 152331_._17_._peg_._1817

2. inosine:phosphate alpha-D-ribosyltransferase, EC 2.4.2.1, 2.4.2.15
   Phosphate + Inosine ⇌ HYXN + Ribose 1-phosphate  (cytosol)
   Genes: 152331_._17_._peg_._1749

3. IMP:diphosphate phospho-D-ribosyltransferase, EC 2.4.2.8
   PRPP + HYXN → PPi + H+ + IMP  (cytosol)
   Genes: 152331_._17_._peg_._1864

4. IMP:L-aspartate ligase (GDP-forming), EC 6.3.4.4
   GTP + L-Aspartate + IMP → Phosphate + GDP + 2 H+ + Adenylosuccinate  (cytosol)
   Genes: 152331_._17_._peg_._479

5. N6-(1,2-dicarboxyethyl)AMP AMP-lyase (fumarate-forming), EC 4.3.2.2
   Adenylosuccinate ⇌ AMP + Fumarate  (cytosol)
   Genes: 152331_._17_._peg_._478 or 152331_._17_._peg_._478

6. 1-(5'-Phosphoribosyl)-5-amino-4-(N-succinocarboxamide)-imidazole AMP-lyase, EC 4.3.2.2
   SAICAR ⇌ H+ + Fumarate + AICAR  (cytosol)
   Genes: 152331_._17_._peg_._478 or 152331_._17_._peg_._478

7. 10-Formyltetrahydrofolate:5'-phosphoribosyl-5-amino-4-imidazolecarboxamide formyltransferase, EC 2.1.2.3
   10-Formyltetrahydrofolate + AICAR ⇌ Tetrahydrofolate + FAICAR  (cytosol)
   Genes: (152331_._17_._peg_._2546 or 152331_._17_._peg_._608) and 152331_._17_._peg_._608

8. 10-Formyltetrahydrofolate:5'-phosphoribosylglycinamide formyltransferase, EC 2.1.2.2
   10-Formyltetrahydrofolate + GAR ⇌ H+ + Tetrahydrofolate + N-Formyl-GAR  (cytosol)
   Genes: 152331_._17_._peg_._609 or 152331_._17_._peg_._609

9. 5'-Phosphoribosylformylglycinamide:L-glutamine amido-ligase (ADP-forming), EC 6.3.5.3
   H2O + ATP + L-Glutamine + N-Formyl-GAR → ADP + Phosphate + L-Glutamate + H+ + 5'-Phosphoribosylformylglycinamidine  (cytosol)
   Genes: 152331_._17_._peg_._612 and 152331_._17_._peg_._613

10. 2-(Formamido)-N1-(5-phosphoribosyl)acetamidine cyclo-ligase (ADP-forming), EC 6.3.3.1
   ATP + 5'-Phosphoribosylformylglycinamidine ⇌ ADP + Phosphate + H+ + AIR  (cytosol)
   Genes: 152331_._17_._peg_._610 or 152331_._17_._peg_._610

11. IMP 1,2-hydrolase (decyclizing), EC 2.1.2.3, 3.5.4.10
   H2O + IMP ⇌ FAICAR  (cytosol)
   Genes: (152331_._17_._peg_._2546 or 152331_._17_._peg_._608) and 152331_._17_._peg_._608

12. IMP:NAD+ oxidoreductase, EC 1.1.1.205
   H2O + NAD + IMP ⇌ NADH + H+ + XMP  (cytosol)
   Genes: 152331_._17_._peg_._388

13. Xanthosine-5'-phosphate:L-glutamine amido-ligase (AMP-forming), EC 6.3.5.2
   H2O + ATP + L-Glutamine + XMP → PPi + AMP + L-Glutamate + 3 H+ + GMP  (cytosol)

14. inosine-5'-phosphate:NADP+ oxidoreductase (aminating), EC 1.6.6.8, 1.7.1.7
   NADPH + 2 H+ + GMP → NADP + NH3 + IMP  (cytosol)
   Genes: 152331_._17_._peg_._480

15. ATP:GMP phosphotransferase, EC 2.7.4.8
   ATP + H+ + GMP ⇌ ADP + GDP  (cytosol)
   Genes: 152331_._17_._peg_._2281 or 152331_._17_._peg_._2281

16. Inosine ribohydrolase, EC 3.2.2.1, 3.2.2.2, 3.2.2.8
   H2O + Inosine ⇌ D-Ribose + HYXN  (cytosol)
   Genes: 152331_._17_._peg_._502 or 152331_._17_._peg_._892

17. Adenosine ribohydrolase, EC 3.2.2.1, 3.2.2.7, 3.2.2.8
   H2O + Adenosine ⇌ D-Ribose + Adenine  (cytosol)
   Genes: 152331_._17_._peg_._502 or 152331_._17_._peg_._892

18. Xanthosine ribohydrolase, EC 3.2.2.1, 3.2.2.8
   H2O + Xanthosine ⇌ D-Ribose + XAN  (cytosol)
   Genes: 152331_._17_._peg_._502 or 152331_._17_._peg_._892

19. Guanosine ribohydrolase, EC 3.2.2.1, 3.2.2.8
   H2O + Guanosine ⇌ D-Ribose + Guanine  (cytosol)
   Genes: 152331_._17_._peg_._502 or 152331_._17_._peg_._892

20. guanosine:phosphate alpha-D-ribosyltransferase, EC 2.4.2.1, 2.4.2.15
   Phosphate + Guanosine ⇌ Guanine + Ribose 1-phosphate  (cytosol)
   Genes: 152331_._17_._peg_._1749

21. GMP:diphosphate 5-phospho-alpha-D-ribosyltransferase, EC 2.4.2.22, 2.4.2.7, 2.4.2.8
   PRPP + Guanine → PPi + H+ + GMP  (cytosol)
   Genes: 152331_._17_._peg_._1864

22. Deoxyguanosine:orthophosphate ribosyltransferase, EC 2.4.2.1, 2.4.2.4
   Phosphate + Deoxyguanosine ⇌ Guanine + deoxyribose-1-phosphate  (cytosol)
   Genes: 152331_._17_._peg_._1749

23. Guanine aminohydrolase, EC 3.5.4.3
   H2O + H+ + Guanine → NH3 + XAN  (cytosol)
   Genes: 152331_._17_._peg_._1510

24. XMP:pyrophosphate phosphoribosyltransferase, EC 2.4.2.22, 2.4.2.8
   PRPP + XAN → PPi + H+ + XMP  (cytosol)
   Genes: 152331_._17_._peg_._1864 or 152331_._17_._peg_._1733

25. Xanthosine:orthophosphate ribosyltransferase, EC 2.4.2.-, 2.4.2.1
   Phosphate + Xanthosine ⇌ XAN + Ribose 1-phosphate  (cytosol)
   Genes: 152331_._17_._peg_._1749

26. Adenosine:phosphate alpha-D-ribosyltransferase, EC 2.4.2.1
   Phosphate + Adenosine ⇌ Adenine + Ribose 1-phosphate  (cytosol)
   Genes: 152331_._17_._peg_._1749

27. AMP:diphosphate phospho-D-ribosyltransferase, EC 2.4.2.7, 2.4.2.8
   PRPP + Adenine → PPi + AMP + H+  (cytosol)
   Genes: 152331_._17_._peg_._1145 or 152331_._17_._peg_._189

28. Deoxyadenosine:orthophosphate ribosyltransferase, EC 2.4.2.1
   Phosphate + Deoxyadenosine ⇌ Adenine + deoxyribose-1-phosphate  (cytosol)
   Genes: 152331_._17_._peg_._1749

29. Deoxyinosine:orthophosphate ribosyltransferase, EC 2.4.2.1, 2.4.2.4
   Phosphate + Deoxyinosine ⇌ HYXN + deoxyribose-1-phosphate  (cytosol)
   Genes: 152331_._17_._peg_._1749

30. urate-3-ribonucleoside:phosphate D-ribosyltransferase, EC 2.4.2.16
   Phosphate + Urate-3-ribonucleoside ⇌ Urate + Ribose 1-phosphate  (cytosol)
   Genes: 152331_._17_._peg_._1751

31. guanosine-3',5'-bis(diphosphate) 3'-diphosphohydrolase, EC 3.1.7.2
   H2O + Guanosine 3',5'-bis(diphosphate) → PPi + GDP  (cytosol)
   Genes: 152331_._17_._peg_._2428

32. ATP:AMP phosphotransferase, EC 2.7.4.3
   ATP + AMP + H+ ⇌ 2 ADP  (cytosol)
   Genes: 152331_._17_._peg_._1718

33. ATP:deoxyguanosine 5'-phosphotransferase, EC 2.7.1.113
   ATP + Deoxyguanosine ⇌ ADP + H+ + dGMP  (cytosol)
   Genes: ((152331_._17_._peg_._1687 or 152331_._17_._peg_._2096) and (152331_._17_._peg_._1687 or 152331_._17_._peg_._2096)) or (152331_._17_._peg_._1687 or 152331_._17_._peg_._2096)

34. ATP:(d)GMP phosphotransferase, EC 2.7.4.12, 2.7.4.8
   ATP + H+ + dGMP ⇌ ADP + dGDP  (cytosol)
   Genes: 152331_._17_._peg_._2281 or 152331_._17_._peg_._2281

35. 5-phosphoribosylamine:diphosphate phospho-alpha-D-ribosyltransferase (glutamate-amidating), EC 2.4.2.14
   H2O + L-Glutamine + PRPP → PPi + L-Glutamate + H+ + 5-Phosphoribosylamine  (cytosol)
   Genes: 152331_._17_._peg_._611 or 152331_._17_._peg_._1204

36. 5-Phospho-D-ribosylamine:glycine ligase (ADP-forming), EC 6.3.4.13
   ATP + Glycine + 5-Phosphoribosylamine → ADP + Phosphate + H+ + GAR  (cytosol)
   Genes: 152331_._17_._peg_._607

37. 1-(5-Phosphoribosyl)-5-amino-4-carboxyimidazole:L-aspartate ligase (ADP-forming), EC 6.3.2.6
   ATP + L-Aspartate + 5'-Phosphoribosyl-4-carboxy-5-aminoimidazole → ADP + Phosphate + H+ + SAICAR  (cytosol)
   Genes: 152331_._17_._peg_._615 or 152331_._17_._peg_._610

38. ADPribose ribophosphohydrolase, EC 3.6.1.-, 3.6.1.13, 3.6.1.21
   H2O + ADPribose → AMP + 2 H+ + ribose-5-phosphate  (cytosol)
   Genes: 152331_._17_._peg_._262

39. ATP:deoxyadenosine 5'-phosphotransferase, EC 2.7.1.76
   ATP + Deoxyadenosine ⇌ ADP + H+ + dAMP  (cytosol)
   Genes: (152331_._17_._peg_._1687 or 152331_._17_._peg_._2096) and (152331_._17_._peg_._1687 or 152331_._17_._peg_._2096)

40. ATP:dAMP phosphotransferase, EC 2.7.4.11, 2.7.4.3
   ATP + H+ + dAMP ⇌ ADP + dADP  (cytosol)
   Genes: 152331_._17_._peg_._1718

41. 2'-Deoxyadenosine 5'-diphosphate:oxidized-thioredoxin 2'-oxidoreductase, EC 1.17.4.1
   ADP + trdrd → H2O + dADP + trdox  (cytosol)
   Genes: 152331_._17_._peg_._1253 and 152331_._17_._peg_._1976 and 152331_._17_._peg_._1977

42. ATP:GTP 3'-diphosphotransferase, EC 2.7.6.5
   ATP + GTP ⇌ AMP + 2 H+ + Guanosine 5'-triphosphate,3'-diphosphate  (cytosol)
   Genes: 152331_._17_._peg_._2428 or (152331_._17_._peg_._1211 or 152331_._17_._peg_._288)

43. ATP:adenosine 5'-phosphotransferase, EC 2.7.1.20, 2.7.1.74
   ATP + Adenosine ⇌ ADP + AMP + H+  (cytosol)
   Genes: 152331_._17_._peg_._2210

44. 2'-Deoxyguanosine 5'-diphosphate:oxidized-thioredoxin 2'-oxidoreductase, EC 1.17.4.1
   GDP + trdrd → H2O + dGDP + trdox  (cytosol)
   Genes: 152331_._17_._peg_._1253 and 152331_._17_._peg_._1976 and 152331_._17_._peg_._1977

45. ATP:carbamate phosphotransferase, EC 2.7.2.2
   ATP + CO2 + NH3 ⇌ ADP + 2 H+ + Carbamoylphosphate  (cytosol)
   Genes: 152331_._17_._peg_._522 or 152331_._17_._peg_._666

46. 5-Hydroxyisourate amidohydrolase, EC 3.5.2.17
   H2O + 5-Hydroxyisourate → H+ + 5-Hydroxy-2-oxo-4-ureido-2,5-dihydro-1H-imidazole-5-carboxylate  (cytosol)
   Genes: 152331_._17_._peg_._732

47. rxn04457
   5-Hydroxy-2-oxo-4-ureido-2,5-dihydro-1H-imidazole-5-carboxylate → CO2 + (R)-Allantoin  (cytosol)

48. allantoate amidinohydrolase (decarboxylating), EC 3.5.3.9
   H2O + 2 H+ + Allantoate → CO2 + NH3 + Ureidoglycine  (cytosol)
   Genes: 152331_._17_._peg_._1236

49. Ureidoglycine aminohydrolase, EC 3.5.3.-, 3.5.3.26
   H2O + Ureidoglycine ⇌ NH3 + Ureidoglycolate  (cytosol)
   Genes: 152331_._17_._peg_._1236 or 152331_._17_._peg_._667

50. rxn03323, EC 3.5.3.-
   H2O + 2 H+ + 5-Ureido-4-imidazole carboxylate ⇌ CO2 + NH3 + 5-Amino-4-imidazole carboxylate  (cytosol)
   Genes: 152331_._17_._peg_._667

Genes: 152331_._17_._peg_._1864, 152331_._17_._peg_._1610, 152331_._17_._peg_._1817, 152331_._17_._peg_._1749, 152331_._17_._peg_._478, 152331_._17_._peg_._2428, 152331_._17_._peg_._480, 152331_._17_._peg_._1718, 152331_._17_._peg_._1687, 152331_._17_._peg_._2096, 152331_._17_._peg_._502, 152331_._17_._peg_._892, 152331_._17_._peg_._1145, 152331_._17_._peg_._189, 152331_._17_._peg_._611, 152331_._17_._peg_._1204, 152331_._17_._peg_._479, 152331_._17_._peg_._2281, 152331_._17_._peg_._615, 152331_._17_._peg_._610, 152331_._17_._peg_._1733, 152331_._17_._peg_._2546, 152331_._17_._peg_._608, 152331_._17_._peg_._262, 152331_._17_._peg_._1236, 152331_._17_._peg_._667, 152331_._17_._peg_._607, 152331_._17_._peg_._1751, 152331_._17_._peg_._1253, 152331_._17_._peg_._1976, 152331_._17_._peg_._1977, 152331_._17_._peg_._1211, 152331_._17_._peg_._288, 152331_._17_._peg_._388, 152331_._17_._peg_._612, 152331_._17_._peg_._613, 152331_._17_._peg_._2210, 152331_._17_._peg_._522, 152331_._17_._peg_._666, 152331_._17_._peg_._732, 152331_._17_._peg_._1510, 152331_._17_._peg_._609

Subsystem: Purine metabolism